One subsystem of C_symbiosum (DriesClose/Validation-PaRMMoSaHN), a genome-scale metabolic model of an organism or community that the file does not name: 28 reactions and 14 genes.

1. (S)-3-Hydroxybutanoyl-CoA:NAD+ oxidoreductase, EC 1.1.1.35
   NAD + (S)-3-Hydroxybutyryl-CoA <-> H+ + NADH + Acetoacetyl-CoA  (cytosol)
   Genes: NOEMGP_10635 or NOEMGP_14205 or NOEMGP_15045

2. Acetyl-CoA:acetyl-CoA C-acetyltransferase, EC 2.3.1.16, 2.3.1.9
   2 Acetyl-CoA <-> CoA + Acetoacetyl-CoA  (cytosol)
   Genes: NOEMGP_10645 or NOEMGP_14215 or NOEMGP_15040

3. (S)-3-Hydroxybutanoyl-CoA hydro-lyase, EC 4.2.1.55
   (S)-3-Hydroxybutyryl-CoA <-> H2O + Crotonyl-CoA  (cytosol)
   Genes: NOEMGP_10640 or NOEMGP_10675 or NOEMGP_14210 or NOEMGP_15035

4. (3R)-3-Hydroxybutanoyl-CoA hydro-lyase, EC 4.2.1.55
   (R)-3-Hydroxybutanoyl-CoA <-> H2O + Crotonyl-CoA  (cytosol)
   Genes: NOEMGP_10640 or NOEMGP_10675 or NOEMGP_14210 or NOEMGP_15035

5. rxn03874, EC 4.2.1.55
   H2O + H+ + Crotonyl-CoA <-> 3-Hydroxybutanoyl-CoA  (cytosol)
   Genes: NOEMGP_10640 or NOEMGP_10675 or NOEMGP_14210 or NOEMGP_15035

6. Butyryl-CoA dehydrogenase (Etf complex), EC 1.3.1.109
   2 NADH + Crotonyl-CoA + 2 Oxidizedferredoxin -> 2 NAD + Butyryl-CoA + 2 Reducedferredoxin  (cytosol)
   Genes: (NOEMGP_09925 or NOEMGP_10620 or NOEMGP_10705) and NOEMGP_10625

7. butanoyl-CoA:acetyl-CoA C-butanoyltransferase, EC 2.3.1.9, 2.3.1.16
   Acetyl-CoA + Butyryl-CoA <-> CoA + 3-Oxohexanoyl-CoA  (cytosol)
   Genes: NOEMGP_10645 or NOEMGP_14215 or NOEMGP_15040

8. (S)-Hydroxyhexanoyl-CoA:NAD+ oxidoreductase, EC 1.1.1.35
   NAD + (S)-Hydroxyhexanoyl-CoA <-> H+ + NADH + 3-Oxohexanoyl-CoA  (cytosol)
   Genes: NOEMGP_10635 or NOEMGP_14205 or NOEMGP_15045

9. pyruvate ferredoxin oxidoreductase, EC 1.2.7.1, 1.2.7.2
   H+ + CO2 + Acetyl-CoA + 2 Reducedferredoxin <-> Pyruvate + CoA + 2 Oxidizedferredoxin  (cytosol)

10. PDH2, EC 1.2.7.1, 1.2.7.2
   2 H+ + Pyruvate + FMN + CoA -> CO2 + Acetyl-CoA + FMNH2  (cytosol)

11. 2-oxobutanoate:ferredoxin 2-oxidoreductase (CoA-propionylating), EC 1.2.7.1, 1.2.7.2
   CoA + 2-Oxobutyrate + 2 Oxidizedferredoxin -> H+ + CO2 + Propionyl-CoA + 2 Reducedferredoxin  (cytosol)

12. (S)-3-Hydroxyhexadecanoyl-CoA:NAD+ oxidoreductase, EC 1.1.1.35
   NAD + (S)-3-Hydroxyhexadecanoyl-CoA <-> H+ + NADH + 3-Oxopalmitoyl-CoA  (cytosol)
   Genes: NOEMGP_10635 or NOEMGP_14205 or NOEMGP_15045

13. (S)-3-Hydroxydodecanoyl-CoA:NAD+ oxidoreductase, EC 1.1.1.35
   NAD + (S)-3-Hydroxydodecanoyl-CoA <-> H+ + NADH + 3-Oxododecanoyl-CoA  (cytosol)
   Genes: NOEMGP_10635 or NOEMGP_14205 or NOEMGP_15045

14. (S)-Hydroxydecanoyl-CoA:NAD+ oxidoreductase, EC 1.1.1.35
   NAD + (S)-Hydroxydecanoyl-CoA <-> H+ + NADH + 3-Oxodecanoyl-CoA  (cytosol)
   Genes: NOEMGP_10635 or NOEMGP_14205 or NOEMGP_15045

15. (S)-Hydroxyoctanoyl-CoA:NAD+ oxidoreductase, EC 1.1.1.35
   NAD + (S)-Hydroxyoctanoyl-CoA <-> H+ + NADH + 3-Oxooctanoyl-CoA  (cytosol)
   Genes: NOEMGP_10635 or NOEMGP_14205 or NOEMGP_15045

16. 3alpha,7alpha,24-trihydroxy-5beta-cholestanoyl-CoA:NAD+ oxidoreductase, EC 1.1.1.35
   NAD + 3alpha,7alpha,24-Trihydroxy-5beta-cholestanoyl-CoA <-> H+ + NADH + 3alpha,7alpha-Dihydroxy-5beta-24-oxocholestanoyl-CoA  (cytosol)
   Genes: NOEMGP_10635 or NOEMGP_14205 or NOEMGP_15045

17. 3alpha,7alpha,12alpha,24-tetrahydroxy-5beta-cholestanoyl-CoA:NAD+ oxidoreductase, EC 1.1.1.35
   NAD + 3alpha,7alpha,12alpha,24-Tetrahydroxy-5beta-cholestanoyl-CoA <-> H+ + NADH + 3alpha,7alpha,12alpha-Trihydroxy-5beta-24-oxocholestanoyl-CoA  (cytosol)
   Genes: NOEMGP_10635 or NOEMGP_14205 or NOEMGP_15045

18. 3alpha,7alpha,12alpha,24-tetrahydroxy-5beta-cholestanoyl-CoA:NAD+ oxidoreductase, EC 1.1.1.35
   NAD + (24R,25R)-3alpha,7alpha,12alpha,24-Tetrahydroxy-5beta-cholestan-26- oyl-CoA <-> H+ + NADH + 3alpha,7alpha,12alpha-Trihydroxy-5beta-24-oxocholestanoyl-CoA  (cytosol)
   Genes: NOEMGP_10635 or NOEMGP_14205 or NOEMGP_15045

19. (3S)-3-Hydroxyacyl-CoA:NAD+ oxidoreductase, EC 1.1.1.35
   NAD + (Hydroxymethylphenyl)succinyl-CoA <-> H+ + NADH + Benzoylsuccinyl-CoA  (cytosol)
   Genes: NOEMGP_10635 or NOEMGP_14205 or NOEMGP_15045

20. (S)-3-hydroxyacyl-CoA:NAD+ oxidoreductase, EC 1.1.1.35
   H+ + NADH + 3-Oxoadipyl-CoA -> NAD + (3S)-3-Hydroxyadipyl-CoA  (cytosol)
   Genes: NOEMGP_10635 or NOEMGP_14205 or NOEMGP_15045

21. (3S)-3-Hydroxyacyl-CoA:NAD+ oxidoreductase, EC 1.1.1.35
   NAD + (S)-3-Hydroxyacyl-CoA <-> H+ + NADH + 3-Oxoacyl-CoA  (cytosol)
   Genes: NOEMGP_10635 or NOEMGP_14205 or NOEMGP_15045

22. (S)-3-Hydroxytetradecanoyl-CoA:NAD+ oxidoreductase, EC 1.1.1.35
   H+ + NADH + 3-Oxotetradecanoyl-CoA -> NAD + (S)-3-Hydroxytetradecanoyl-CoA  (cytosol)
   Genes: NOEMGP_10635 or NOEMGP_14205 or NOEMGP_15045

23. rxn07680, EC 1.1.1.35
   NAD + 3-Hydroxy-OPC8-CoA <-> H+ + NADH + 3-Oxo-OPC8-CoA  (cytosol)
   Genes: NOEMGP_10635 or NOEMGP_14205 or NOEMGP_15045

24. rxn07684, EC 1.1.1.35
   NAD + 3-Hydroxy-OPC6-CoA <-> H+ + NADH + 3-Oxo-OPC6-CoA  (cytosol)
   Genes: NOEMGP_10635 or NOEMGP_14205 or NOEMGP_15045

25. rxn07688, EC 1.1.1.35
   NAD + 3-Hydroxy-OPC4-CoA <-> H+ + NADH + 3-Oxo-OPC4-CoA  (cytosol)
   Genes: NOEMGP_10635 or NOEMGP_14205 or NOEMGP_15045

26. 3-hydroxy-5-methylhex-4-enoyl-CoA:NAD+ oxidoreductase, EC 1.1.1.35
   NAD + 3-Hydroxy-5-methylhex-4-enoyl-CoA <-> H+ + NADH + 5-Methyl-3-oxo-4-hexenoyl-CoA  (cytosol)
   Genes: NOEMGP_10635 or NOEMGP_14205 or NOEMGP_15045

27. 3-hydroxyacyl-CoA dehydrogenase (3-oxooctadecanoyl-CoA), EC 1.1.1.35
   NAD + (S)-3-Hydroxyoctadecanoyl-CoA -> H+ + NADH + 3-Oxostearoyl-CoA  (cytosol)
   Genes: NOEMGP_10635 or NOEMGP_14205 or NOEMGP_15045

28. 3-Hydroxy-2-methylpropanoate:NAD+ oxidoreductase, EC 1.1.1.35
   NAD + (2R)-3-hydroxy-2-methylpropanoate <-> H+ + NADH + (2S)-2-methyl-3-oxopropanoate  (cytosol)
   Genes: NOEMGP_10635 or NOEMGP_14205 or NOEMGP_15045

Subsystem: pyruvate fermentation to butanoate